Lactobacillus paracasei strain DPC4206 (Tjmoutinho/Lactobacillus): Pentose phosphate pathway
Organism: Lacticaseibacillus paracasei
18 reactions and 26 genes.
The model file names no subsystems; reactions are grouped by the subsystem or pathway that their identifiers have in BiGG, VMH, KEGG or MetaCyc, so a group may be only a fragment of its pathway.

1. beta-D-Glucose:NAD+ 1-oxoreductase (rxn01108_c), EC 1.1.1.118, 1.1.1.47
   NAD + beta-D-Glucose ⇌ NADH + H+ + Gluconolactone  (cytosol)
   Genes: (1597__SBML_DOTqSBML_DOT__peg_._2332 or 1597__SBML_DOTqSBML_DOT__peg_._389) or (1597__SBML_DOTqSBML_DOT__peg_._2332 or 1597__SBML_DOTqSBML_DOT__peg_._389)

2. beta-D-Glucose:NADP+ 1-oxoreductase (rxn01109_c), EC 1.1.1.119, 1.1.1.47
   NADP + beta-D-Glucose ⇌ NADPH + H+ + Gluconolactone  (cytosol)
   Genes: (1597__SBML_DOTqSBML_DOT__peg_._2332 or 1597__SBML_DOTqSBML_DOT__peg_._389) or (1597__SBML_DOTqSBML_DOT__peg_._2332 or 1597__SBML_DOTqSBML_DOT__peg_._389)

3. ATP:D-ribose 5-phosphotransferase (rxn00772_c), EC 2.7.1.15
   ATP + D-Ribose ⇌ ADP + H+ + ribose-5-phosphate  (cytosol)
   Genes: 1597__SBML_DOTqSBML_DOT__peg_._344

4. ATP:D-ribose-5-phosphate diphosphotransferase (rxn00770_c), EC 2.7.6.1
   ATP + ribose-5-phosphate ⇌ AMP + H+ + PRPP  (cytosol)
   Genes: 1597__SBML_DOTqSBML_DOT__peg_._2838 or 1597__SBML_DOTqSBML_DOT__peg_._3180

5. D-Ribose 1,5-phosphomutase (rxn00778_c), EC 5.4.2.2, 5.4.2.7
   Ribose 1-phosphate ⇌ ribose-5-phosphate  (cytosol)
   Genes: 1597__SBML_DOTqSBML_DOT__peg_._290 or 1597__SBML_DOTqSBML_DOT__peg_._1136

6. ATP:2-dehydro-3-deoxy-D-gluconate 6-phosphotransferase (rxn01123_c), EC 2.7.1.178, 2.7.1.45
   ATP + 2-keto-3-deoxygluconate ⇌ ADP + H+ + 2-Keto-3-deoxy-6-phosphogluconate  (cytosol)
   Genes: 1597__SBML_DOTqSBML_DOT__peg_._335 or 1597__SBML_DOTqSBML_DOT__peg_._873

7. 2-dehydro-3-deoxy-D-gluconate-6-phosphate D-glyceraldehyde-3-phosphate-lyase (rxn03884_c), EC 4.1.2.-, 4.1.2.14
   2-Keto-3-deoxy-6-phosphogluconate ⇌ Pyruvate + Glyceraldehyde3-phosphate  (cytosol)
   Genes: (1597__SBML_DOTqSBML_DOT__peg_._18 or 1597__SBML_DOTqSBML_DOT__peg_._2964 or 1597__SBML_DOTqSBML_DOT__peg_._2965 or 1597__SBML_DOTqSBML_DOT__peg_._2967 or 1597__SBML_DOTqSBML_DOT__peg_._3003) and (1597__SBML_DOTqSBML_DOT__peg_._18 or 1597__SBML_DOTqSBML_DOT__peg_._3003)

8. sedoheptulose-7-phosphate:D-glyceraldehyde-3-phosphate glyceronetransferase (rxn01333_c), EC 2.2.1.2
   Glyceraldehyde3-phosphate + Sedoheptulose7-phosphate ⇌ D-fructose-6-phosphate + D-Erythrose4-phosphate  (cytosol)
   Genes: 1597__SBML_DOTqSBML_DOT__peg_._3015

9. 2-deoxy-D-ribose-5-phosphate acetaldehyde-lyase (D-glyceraldehyde-3-phosphate-forming) (rxn00784_c), EC 4.1.2.4
   deoxyribose-5-phosphate ⇌ Acetaldehyde + Glyceraldehyde3-phosphate  (cytosol)
   Genes: 1597__SBML_DOTqSBML_DOT__peg_._1512 or 1597__SBML_DOTqSBML_DOT__peg_._289

10. ATP:(R)-glycerate 2-phosphotransferase (rxn08647_c), EC 2.7.1.-, 2.7.1.165, 2.7.1.31
   ATP + Glycerate ⇌ ADP + H+ + 2-Phospho-D-glycerate  (cytosol)
   Genes: 1597__SBML_DOTqSBML_DOT__peg_._786

11. 2-Deoxy-D-ribose 1-phosphate 1,5-phosphomutase (rxn01986_c), EC 5.4.2.7
   deoxyribose-1-phosphate ⇌ deoxyribose-5-phosphate  (cytosol)
   Genes: 1597__SBML_DOTqSBML_DOT__peg_._290

12. Deoxyribokinase (rxn01987_c), EC 2.7.1.15
   ADP + H+ + deoxyribose-5-phosphate ⇌ ATP + Thyminose  (cytosol)
   Genes: 1597__SBML_DOTqSBML_DOT__peg_._344

13. ATP:D-Gluconate 6-phosphotransferase (rxn01275_c), EC 2.7.1.12
   ATP + GLCN ⇌ ADP + H+ + 6-Phospho-D-gluconate  (cytosol)
   Genes: 1597__SBML_DOTqSBML_DOT__peg_._251 or 1597__SBML_DOTqSBML_DOT__peg_._251

14. 6-Phospho-D-gluconate:NADP+ 2-oxidoreductase (decarboxylating) (rxn01115_c), EC 1.1.1.351, 1.1.1.44
   NADP + 6-Phospho-D-gluconate → NADPH + CO2 + D-Ribulose5-phosphate  (cytosol)
   Genes: 1597__SBML_DOTqSBML_DOT__peg_._2097 or 1597__SBML_DOTqSBML_DOT__peg_._248

15. D-Ribulose-5-phosphate 3-epimerase (rxn01116_c), EC 5.1.3.1
   D-Ribulose5-phosphate ⇌ D-Xylulose5-phosphate  (cytosol)
   Genes: 1597__SBML_DOTqSBML_DOT__peg_._2036

16. D-Xylulose 5-phosphate D-glyceraldehyde-3-phosphate-lyase (adding phosphate; acetyl-phosphate-forming) (rxn01187_c), EC 4.1.2.22, 4.1.2.9
   Phosphate + D-Xylulose5-phosphate → H2O + Glyceraldehyde3-phosphate + Acetylphosphate  (cytosol)
   Genes: 1597__SBML_DOTqSBML_DOT__peg_._181 or 1597__SBML_DOTqSBML_DOT__peg_._3036

17. beta-D-Glucose-6-phosphate:NADP+ 1-oxoreductase (rxn01975_c), EC 1.1.1.49
   NADP + beta-D-Glucose 6-phosphate ⇌ NADPH + H+ + 6-phospho-D-glucono-1-5-lactone  (cytosol)
   Genes: 1597__SBML_DOTqSBML_DOT__peg_._959

18. 6-Phospho-D-glucono-1,5-lactone lactonohydrolase (rxn01476_c), EC 3.1.1.31
   H2O + 6-phospho-D-glucono-1-5-lactone → H+ + 6-Phospho-D-gluconate  (cytosol)
   Genes: 1597__SBML_DOTqSBML_DOT__peg_._1059